Gut microbiome atlas model msp_0700: Thiamine metabolism
Organism: Megasphaera sp. ASD88 & An286 & AJH120 (metagenomic species pangenome msp_0700)
7 reactions.
The model file names no subsystems; reactions are grouped by the subsystem or pathway that their identifiers have in BiGG, VMH, KEGG or MetaCyc, so a group may be only a fragment of its pathway.

1. ATP:4-amino-5-hydroxymethyl-2-methylpyrimidine 5-phosphotransferase (rxn02484), EC 2.7.1.49
   ATP + Toxopyrimidine => ADP + 4-Amino-5-phosphomethyl-2-methylpyrimidine  (cytosol)

2. ATP:4-amino-2-methyl-5-phosphomethylpyrimidine phosphotransferase (rxn03108), EC 2.7.4.7
   ATP + 4-Amino-5-phosphomethyl-2-methylpyrimidine <=> ADP + 4-Amino-2-methyl-5-diphosphomethylpyrimidine  (cytosol)

3. 2-Methyl-4-amino-5-hydroxymethylpyrimidine-diphosphate:4-methyl-5- (rxn02305), EC 2.5.1.3
   H+ + 4-Methyl-5--2-phosphoethyl-thiazole + 4-Amino-2-methyl-5-diphosphomethylpyrimidine <=> PPi + Thiamine phosphate  (cytosol)

4. ATP:thiamin-phosphate phosphotransferase (rxn00438), EC 2.7.4.16
   ATP + Thiamine phosphate <=> ADP + TPP  (cytosol)

5. Thiamin diphosphate phosphohydrolase (rxn00436), EC 3.6.1.15
   H2O + TPP => Phosphate + H+ + Thiamine phosphate  (cytosol)

6. thiamin phosphatase, extracellular (rxn01539), EC 3.1.3.-, 3.1.3.2
   H2O + Thiamine phosphate => Phosphate + H+ + Thiamin  (cytosol)

7. ATP:4-methyl-5-(2-hydroxyethyl)-thiazole 2-phosphotransferase (rxn03075), EC 2.7.1.50
   ATP + 4-Methyl-5--2-hydroxyethyl-thiazole => ADP + 4-Methyl-5--2-phosphoethyl-thiazole  (cytosol)